One subsystem of EMBL GEMs Succinivibrio dextrinosolvens DSM 3072, a genome-scale metabolic model of Succinivibrio dextrinosolvens DSM 3072: 9 reactions and 11 genes.
The model file names no subsystems; reactions are grouped by the subsystem or pathway that their identifiers have in BiGG, VMH, KEGG or MetaCyc, so a group may be only a fragment of its pathway.

- 6-Phospho-D-gluconate -> 2-Dehydro-3-deoxy-D-gluconate 6-phosphate + H2O in the cytosol. 6-phosphogluconate dehydratase (EC 4.2.1.12), encoded by WP_078928230.1.
- 2-Dehydro-3-deoxy-D-gluconate 6-phosphate -> Glyceraldehyde 3-phosphate + Pyruvate in the cytosol. 2-dehydro-3-deoxy-phosphogluconate aldolase (EC 4.1.2.55), encoded by WP_078928307.1 or WP_078928323.1.
- Glyceraldehyde 3-phosphate + Sedoheptulose 7-phosphate <-> D-Erythrose 4-phosphate + D-Fructose 6-phosphate in the cytosol. Transaldolase (EC 2.2.1.2), encoded by WP_031491420.1.
- Sedoheptulose 1,7-bisphosphate <-> Dihydroxyacetone phosphate + D-Erythrose 4-phosphate in the cytosol. Sedoheptulose 1,7-bisphosphate D-glyceraldehyde-3-phosphate-lyase (EC 4.1.2.13), encoded by WP_031491427.1.
- D-Erythrose 4-phosphate + D-Xylulose 5-phosphate <-> D-Fructose 6-phosphate + Glyceraldehyde 3-phosphate in the cytosol. Transketolase (EC 2.2.1.1), encoded by WP_078928045.1 or (WP_031491921.1 and WP_078927888.1).
- Alpha-D-Ribose 5-phosphate + D-Xylulose 5-phosphate <-> Glyceraldehyde 3-phosphate + Sedoheptulose 7-phosphate in the cytosol. Transketolase (EC 2.2.1.1), encoded by WP_078928045.1 or (WP_031491921.1 and WP_078927888.1).
- ATP + Sedoheptulose 7-phosphate -> ADP + H+ + Sedoheptulose 1,7-bisphosphate in the cytosol. Phosphofructokinase (s7p) (EC 2.7.1.11), encoded by WP_078929068.1.
- Alpha-D-Ribose 5-phosphate <-> D-Ribulose 5-phosphate in the cytosol. Ribose-5-phosphate isomerase (EC 5.3.1.6), encoded by WP_078928095.1.
- D-Ribulose 5-phosphate <-> D-Xylulose 5-phosphate in the cytosol. Ribulose 5-phosphate 3-epimerase (EC 5.1.3.1), encoded by WP_078928037.1.

Genes: WP_078928307.1, WP_078928323.1, WP_078928230.1, WP_031491427.1, WP_078929068.1, WP_078928037.1, WP_078928095.1, WP_031491420.1, WP_078928045.1, WP_031491921.1, WP_078927888.1

Subsystem: Pentose phosphate pathway